# Cardiolipin Biosynthesis CL(22:5(4Z,7Z,10Z,13Z,16Z)/18:2(9Z,12Z)/18:0/22:5(4Z,7Z,10Z,13Z,16Z)) (SMP0243281)

Organism: Homo sapiens
Category: Metabolite Pathway / Metabolic

## Description
Cardiolipin (CL) is an important component of the inner mitochondrial membrane where it constitutes about 20% of the total lipid composition. It is essential for the optimal function of numerous enzymes that are involved in mitochondrial energy metabolism (Wikipedia). Cardiolipin biosynthesis occurs mainly in the mitochondria, but there also exists an alternative synthesis route for CDP-diacylglycerol that takes place in the endoplasmic reticulum. This second route may supplement this pathway. All membrane-localized enzymes are coloured dark green in the image. First, dihydroxyacetone phosphate (or glycerone phosphate) from glycolysis is used by the cytosolic enzyme glycerol-3-phosphate dehydrogenase [NAD(+)] to synthesize sn-glycerol 3-phosphate. Second, the mitochondrial outer membrane enzyme glycerol-3-phosphate acyltransferase esterifies an acyl-group to the sn-1 position of sn-glycerol 3-phosphate to form 1-acyl-sn-glycerol 3-phosphate (lysophosphatidic acid or LPA). Third, the enzyme 1-acyl-sn-glycerol-3-phosphate acyltransferase converts LPA into phosphatidic acid (PA or 1,2-diacyl-sn-glycerol 3-phosphate) by esterifying an acyl-group to the sn-2 position of the glycerol backbone. PA is then transferred to the inner mitochondrial membrane to continue cardiolipin synthesis. Fourth, magnesium-dependent phosphatidate cytidylyltransferase catalyzes the conversion of PA into CDP-diacylglycerol. Fifth, CDP-diacylglycerol--glycerol-3-phosphate 3-phosphatidyltransferase synthesizes phosphatidylglycerophosphate (PGP). Sixth, phosphatidylglycerophosphatase and protein-tyrosine phosphatase dephosphorylates PGP to form phosphatidylglycerol (PG). Last, cardiolipin synthase catalyzes the synthesis of cardiolipin by transferring a phosphatidyl group from a second CDP-diacylglycerol to PG. It requires a divalent metal cation cofactor.

## Reactions among these elements
1. Dihydroxyacetone phosphate + NADH => Glycerol 3-phosphate + NAD; catalysed by Glycerol-3-phosphate dehydrogenase [NAD(+)], cytoplasmic (GPD1)
2. Osbondoyl-CoA + Glycerol 3-phosphate => Coenzyme A + LysoPA(22:5(4Z,7Z,10Z,13Z,16Z)/0:0); catalysed by Glycerol-3-phosphate acyltransferase (GPAM)
3. LysoPA(22:5(4Z,7Z,10Z,13Z,16Z)/0:0) + Linoleoyl-CoA => PA(22:5(4Z,7Z,10Z,13Z,16Z)/18:2(9Z,12Z)) + Coenzyme A; catalysed by 1-Acyl-sn-glycerol-3-phosphate acyltransferase epsilon (AGPAT5)
4. Cytidine triphosphate + PA(22:5(4Z,7Z,10Z,13Z,16Z)/18:2(9Z,12Z)) => Pyrophosphate + CDP-DG(22:5(4Z,7Z,10Z,13Z,16Z)/18:2(9Z,12Z)); catalysed by Phosphatidate cytidylyltransferase 2 (CDS2)
5. CDP-DG(22:5(4Z,7Z,10Z,13Z,16Z)/18:2(9Z,12Z)) + Glycerol 3-phosphate => PGP(22:5(4Z,7Z,10Z,13Z,16Z)/18:2(9Z,12Z)) + Cytidine monophosphate; catalysed by CDP-diacylglycerol--glycerol-3-phosphate 3-phosphatidyltransferase, mitochondrial (PGS1)

## Proteins
Glycerol-3-phosphate dehydrogenase [NAD(+)], cytoplasmic (GPD1, P21695); 1-Acyl-sn-glycerol-3-phosphate acyltransferase epsilon (AGPAT5, Q9NUQ2); Phosphatidate cytidylyltransferase 2 (CDS2, O95674); CDP-diacylglycerol--glycerol-3-phosphate 3-phosphatidyltransferase, mitochondrial (PGS1, Q32NB8); Phosphatidylglycerophosphatase and protein-tyrosine phosphatase 1 (PTPMT1, Q8WUK0); Cardiolipin synthase (CRLS1, Q9UJA2); Glycerol-3-phosphate acyltransferase

## Genes in the diagram
GPAM

## Metabolites
CDP-DG(18:0/22:5(4Z,7Z,10Z,13Z,16Z)); CDP-DG(22:5(4Z,7Z,10Z,13Z,16Z)/18:2(9Z,12Z)); Coenzyme A; Cytidine monophosphate; Cytidine triphosphate; Dihydroxyacetone phosphate; Glycerol 3-phosphate; Hydrogen Ion; Linoleoyl-CoA; LysoPA(22:5(4Z,7Z,10Z,13Z,16Z)/0:0); NAD; NADH; Osbondoyl-CoA; PA(22:5(4Z,7Z,10Z,13Z,16Z)/18:2(9Z,12Z)); PG(16:0/16:0); PGP(22:5(4Z,7Z,10Z,13Z,16Z)/18:2(9Z,12Z)); Phosphate; Pyrophosphate; Water

## References
PMID 16678169, PMID 21173190, PMID 22409430, PMID 18238778, PMID 24549054, PMID 7772607, PMID 14702039, PMID 17974005